Folate metabolism in Marvinbryantia formatexigens
Subsystem of Marvinbryantia_formatexigens_I_52_DSM_14469 (TobyL98/RP2_gutFBA), a genome-scale metabolic model of Marvinbryantia formatexigens. It holds 23 reactions and 16 genes.

reaction | equation | compartment | EC | gene rule | PMID
4-amino-4-deoxychorismate synthase | chorismate + L-glutamine → L-glutamate(1-) + 4-amino-4-deoxychorismate | cytosol | 2.6.1.85 | 478749.5.peg.2823 | -
dihydrofolate synthase | L-glutamate(1-) + ATP + Dihydropteroate → H+ + phosphate + ADP + 7,8-Dihydrofolate | cytosol | 6.3.2.12, 6.3.2.17 | 478749.5.peg.3905 or 478749.5.peg.3923 | -
dihydrofolate reductase | NADP+ + 7,8-Dihydrofolate ⇌ NADPH + Folate | cytosol | - | 478749.5.peg.1807 | -
dihydrofolate reductase | H+ + NADPH + 7,8-Dihydrofolate ⇌ NADP+ + 5,6,7,8-Tetrahydrofolate | cytosol | 1.5.1.3 | 478749.5.peg.1807 | -
TetrahydrofolateL-glutamate gamma-ligase (ADP-forming) | L-glutamate(1-) + ATP + 5,6,7,8-Tetrahydrofolate → H+ + phosphate + ADP + Tetrahydrofolyl-[Glu](2) | cytosol | 6.3.2.17 | 478749.5.peg.3905 or 478749.5.peg.3923 | -
Formate-tetrahydrofolate ligase | ATP + 5,6,7,8-Tetrahydrofolate + Formate → phosphate + ADP + 10-Formyltetrahydrofolate | cytosol | - | 478749.5.peg.1194 and 478749.5.peg.2174 | -
folylpolyglutamate synthetase (10fthf) | 4 L-glutamate(1-) + ATP + 10-Formyltetrahydrofolate → H+ + 3 H2O + phosphate + ADP + 10-formyltetrahydrofolate-[Glu](5) | cytosol | - | 478749.5.peg.3905 or 478749.5.peg.3923 | -
methenyltetrahydrofolate cyclohydrolase | H2O + 5,10-Methenyltetrahydrofolate ⇌ H+ + 10-Formyltetrahydrofolate | cytosol | 1.5.1.15, 3.5.4.9 | 478749.5.peg.1192 and 478749.5.peg.1194 and 478749.5.peg.2174 | -
alkaline phosphatase (Dihydroneopterin) | 3 H2O + 7,8-dihydroneopterin 3'-triphosphate(4-) → 2 H+ + 3 phosphate + Dihydroneopterin | cytosol | 3.1.3.1 | 478749.5.peg.2960 or 478749.5.peg.3907 | -
dihydroneopterin aldolase | Dihydroneopterin → glycolaldehyde + 2-Amino-4-hydroxy-6-hydroxymethyl-7,8-dihydropteridine | cytosol | - | 478749.5.peg.3909 | -
dihydropteroate synthase | 2-Amino-4-hydroxy-6-hydroxymethyl-7,8-dihydropteridine + 4-Aminobenzoate → H2O + Dihydropteroate | cytosol | - | 478749.5.peg.3908 | -
2-amino-4-hydroxy-6-hydroxymethyldihydropteridine diphosphokinase | ATP + 2-Amino-4-hydroxy-6-hydroxymethyl-7,8-dihydropteridine → H+ + AMP + 2-Amino-4-hydroxy-6-hydroxymethyl-7,8-dihydropteridine diphosphate | cytosol | - | 478749.5.peg.3909 | -
dihydropteroate synthase | 4-Aminobenzoate + 2-Amino-4-hydroxy-6-hydroxymethyl-7,8-dihydropteridine diphosphate → Diphosphate + Dihydropteroate | cytosol | 2.5.1.15 | 478749.5.peg.3908 | -
Meso-diaminopimelate D-dehydrogenase | NADP+ + H2O + meso-2,6-Diaminoheptanedioate ⇌ H+ + NADPH + Ammonium + L-2-Amino-6-oxopimelate | cytosol | - | 478749.5.peg.2791 | -
Formiminotetrahydrofolate cyclodeaminase (EC 4.3.1.4) | 2 H+ + 5-Formiminotetrahydrofolate ⇌ Ammonium + 5,10-Methenyltetrahydrofolate | cytosol | - | 478749.5.peg.1193 | -
methylenetetrahydrofolate dehydrogenase (NADP) | NADP+ + 5,10-Methylenetetrahydrofolate ⇌ NADPH + 5,10-Methenyltetrahydrofolate | cytosol | 1.5.1.5 | 478749.5.peg.1192 | -
5-formethyltetrahydrofolate cyclo-ligase | ATP + 5-formyltetrahydrofolate(2-) → phosphate + ADP + 5,10-Methenyltetrahydrofolate | cytosol | 6.3.3.2 | 478749.5.peg.1121 | -
methylenetetrahydrofolate reductase NADPH2 | NADP+ + 5-Methyltetrahydrofolate ⇌ 2 H+ + NADPH + 5,10-Methylenetetrahydrofolate | cytosol | - | 478749.5.peg.177 | -
5-methyltetrahydrofolate:NAD+ oxidoreductase One carbon pool by folate / Methane metabolism EC:1.5.1.20 | NAD+ + 5-Methyltetrahydrofolate ⇌ 2 H+ + NADH + 5,10-Methylenetetrahydrofolate | cytosol | - | 478749.5.peg.177 | -
GTP 7,8-8,9-dihydrolase Folate biosynthesis EC:3.5.4.16 | H2O + GTP → Formamidopyrimidine nucleoside triphosphate | cytosol | 3.5.4.16 | 478749.5.peg.3906 | -
Formamidopyrimidine nucleoside triphosphate 7,8-8,9-dihydrolase Folate biosynthesis EC:3.5.4.16 | H2O + Formamidopyrimidine nucleoside triphosphate → H+ + Formate + 2,5-Diaminopyrimidine nucleoside triphosphate | cytosol | 3.5.4.16 | 478749.5.peg.3906 | -
GTP 7,8-8,9-dihydrolase Folate biosynthesis EC:3.5.4.16 | 2,5-Diaminopyrimidine nucleoside triphosphate → 2,5-Diamino-6-(5-triphosphoryl-3,4-trihydroxy-2-oxopentyl)- amino-4-oxopyrimidine | cytosol | 3.5.4.16 | 478749.5.peg.3906 | -
2-Amino-4-hydroxy-6-(erythro-1,2,3-trihydroxypropyl) dihydropteridine triphosphate 7,8-8,9-dihydrolase Folate biosynthesis EC:3.5.4.16 | H2O + 7,8-dihydroneopterin 3'-triphosphate(4-) → 2,5-Diamino-6-(5-triphosphoryl-3,4-trihydroxy-2-oxopentyl)- amino-4-oxopyrimidine | cytosol | 3.5.4.16 | 478749.5.peg.3906 | -

Genes: 478749.5.peg.2823, 478749.5.peg.2960, 478749.5.peg.3907, 478749.5.peg.2791, 478749.5.peg.1807, 478749.5.peg.3905, 478749.5.peg.3923, 478749.5.peg.3909, 478749.5.peg.3908, 478749.5.peg.1193, 478749.5.peg.1121, 478749.5.peg.1194, 478749.5.peg.2174, 478749.5.peg.177, 478749.5.peg.1192, 478749.5.peg.3906